Methane metabolism in Mycolicibacterium iranicum
Subsystem of 912594.4 (emmamglass/ProbioticsAndWomensHealth), a genome-scale metabolic model of Mycolicibacterium iranicum. It holds 19 reactions and 52 genes.
The model file names no subsystems; reactions are grouped by the subsystem or pathway that their identifiers have in BiGG, VMH, KEGG or MetaCyc, so a group may be only a fragment of its pathway.
The model names genes by KEGG entries, such as miz:BAB75_26800. These are probably homologs, not this organism's own genes.

1. Methylamine:L-glutamate N-methyltransferase, EC 2.1.1.21
   Methanamine + L-Glutamate ⇌ N-Methyl-L-glutamate + NH3  (cytosol)
   Genes: miz:BAB75_26800 or mmc:Mmcs_4894 or mvq:MYVA_5392 or hhc:M911_04165 or mauu:NCTC10437_05251

2. RXN-2962, EC 1.-.-.-, 1.1.1.284
   S-(Hydroxymethyl)glutathione + NAD ⇌ S-Formylglutathione + NADH + H+  (cytosol)
   Genes: mauu:NCTC10437_04924 or rrz:CS378_05535 or msm:MSMEG_6616 or toy:FO059_07865 or chu:CHU_1246 or mye:AB431_25995

3. S-FORMYLGLUTATHIONE-HYDROLASE-RXN, EC 3.1.2.12
   H2O + S-Formylglutathione ⇌ GSH + Formate + H+  (cytosol)
   Genes: pfla:Pflav_041050

4. Formate dehydrogenase (NADP+), EC 1.17.1.10, 1.2.1.43
   NADP + Formate → NADPH + CO2  (cytosol)
   Genes: dgi:Desgi_3847

5. D-Arabino-Hex-3-Ulose-6-Phosphate Isomerase, EC 5.3.1.27
   D-arabino-6-Phospho-hex-3-ulose ⇌ D-fructose-6-phosphate  (cytosol)
   Genes: src:M271_24320

6. Fructose-1,6-Bisphosphatase, Putative / D-Fructose-1,6-Bisphosphate 1-Phosphohydrolase, Putative / Fbpase, Putative, EC 3.1.3.11
   H2O + D-fructose-1,6-bisphosphate ⇌ Phosphate + D-fructose-6-phosphate  (cytosol)
   Genes: mva:Mvan_4648

7. Phosphofructokinase, EC 2.7.1.11
   ATP + D-fructose-6-phosphate ⇌ ADP + H+ + D-fructose-1,6-bisphosphate  (cytosol)
   Genes: mva:Mvan_1394 or mgi:Mflv_4245

8. Fructose-Bisphosphate Aldolase, Putative, EC 4.1.2.13
   Glycerone-phosphate + Glyceraldehyde3-phosphate ⇌ D-fructose-1,6-bisphosphate  (cytosol)
   Genes: msp:Mspyr1_28920 or mva:Mvan_0670

9. 4-hydroxyphenylpyruvate:5-amino-6-(D-ribitylamino)uracil 4-hydroxybenzyltransferase, EC 2.5.1.77
   H2O + 2 S-Adenosyl-L-methionine + p-hydroxyphenylpyruvate + 4--1-D-Ribitylamino-5-aminouracil → NH3 + 2 L-Methionine + 3 H+ + Oxalate + 2 5'-Deoxyadenosine + 7,8-didemethyl-8-hydroxy-5-deazariboflavin  (cytosol)
   Genes: mauu:NCTC10437_04265

10. (2S)-Lactyl-2-Diphospho-5'-Guanosine:7,8-Didemethyl-8-Hydroxy-5-Deazariboflavin Lactylphosphotransferase, EC 2.7.8.28
   7,8-didemethyl-8-hydroxy-5-deazariboflavin + lactyl-(2)-diphospho-(5')-guanosine → 10-[(2S,3S,4R)-5-{[(1S)-1-carboxylatoethyl phosphonato]oxy}-2,3,4-trihydroxypentyl]-8-hydroxy- 2,4-dioxo-2H,3H,4H,10H-pyrimido[4,5-b]quinolin-3-ide + H+ + GMP  (cytosol)
   Genes: oek:FFI11_000580 or mvq:MYVA_1477

11. L-glutamate:coenzyme F420-0 ligase (GDP-forming), EC 6.3.2.31
   L-Glutamate + GTP + 10-[(2S,3S,4R)-5-{[(1S)-1-carboxylatoethyl phosphonato]oxy}-2,3,4-trihydroxypentyl]-8-hydroxy- 2,4-dioxo-2H,3H,4H,10H-pyrimido[4,5-b]quinolin-3-ide → Coenzyme F420-1 + Phosphate + GDP + H+  (cytosol)
   Genes: pud:G9Q38_02375 or mauu:NCTC10437_01439 or rrd:RradSPS_0882

12. L-glutamate:coenzyme F420-1 ligase (GDP-forming), EC 6.3.2.34
   Coenzyme F420-1 + L-Glutamate + GTP → Phosphate + GDP + H+ + Coenzyme F420  (cytosol)
   Genes: pud:G9Q38_02375 or mauu:NCTC10437_01439 or rrd:RradSPS_0882

13. 5,10-Methylenetetrahydromethanopterin:coenzyme-F420 oxidoreductase, EC 1.5.98.2, 1.5.99.11
   Reduced coenzyme F420 + 5,10-Methylenetetrahydromethanopterin ⇌ Coenzyme F420 + 5-Methyl-H4MPT + H+  (cytosol)
   Genes: micg:GJV80_12635 or mcht:MCHIJ_11280 or sti:Sthe_2316 or metz:METMT2_1536 or kbs:EPA93_08325 or nev:NTE_01814 or mvq:MYVA_4061 or tcu:Tcur_2584 or mig:Metig_1293 or ast:Asulf_02156 or fal:FRAAL3106 or mva:Mvan_0261 or mpa:MAP_0675 or mlv:CVS47_00302 or svl:Strvi_3235 or mcb:Mycch_0231 or fal:FRAAL4875 or gru:GCWB2_11310 or ave:Arcve_0808 or aab:A4R43_15265

14. Hydrogen:Coenzyme F420 Oxidoreductase, EC 1.12.98.1
   H+ + Coenzyme F420 + H2 ⇌ Reduced coenzyme F420  (cytosol)
   Genes: mka:MK1624 or mcub:MCBB_2186

15. carbon-monoxide,water:ferredoxin oxidoreductase, EC 1.2.7.4
   CO2 + 3 H+ + Reducedferredoxin ⇌ CO + H2O + Oxidizedferredoxin  (cytosol)
   Genes: cthm:CFE_0172

16. Coenzyme B:coenzyme M:methanophenazine oxidoreductase, EC 1.8.98.1
   CoM-S-S-CoB + Dihydromethanophenazine ⇌ HTP + Methanophenazine + CoM  (cytosol)
   Genes: nsd:BST91_05265

17. R09124, EC 2.1.1.-
   (CH3)3N + CoM ⇌ Methyl CoM + (CH3)2NH  (cytosol)
   Genes: thb:N186_08425

18. 5,10-methylenetetrahydromethanopterin:glycine hydroxymethyltransferase, EC 2.1.2.-, 2.1.2.1
   H4MPT + L-Serine ⇌ H2O + Glycine + 5,10-Methylenetetrahydromethanopterin  (cytosol)
   Genes: msp:Mspyr1_14840

19. GTP:2-phospho-L-lactate guanylyltransferase, EC 2.7.7.68
   (2S)-2-(phosphonatooxy)propanoate + GTP ⇌ PPi + lactyl-(2)-diphospho-(5')-guanosine  (cytosol)
   Genes: msp:Mspyr1_35650